A KEGG organism pathway
Organism: Weissella tructae W-1 (Prokaryotes > Bacteria > Bacilli > Weissella)
Genes are placed on KEGG's reference pathway by orthology. The organism may not use every step.
Only part of this genome's gene assignments is listed here.

## Reactions
  D-Glucose 1-phosphate => UDP-glucose. UTP + D-Glucose 1-phosphate <=> Diphosphate + UDP-glucose (R00289, EC 2.7.7.9). Catalysed by UTP--glucose-1-phosphate uridylyltransferase: galU (KHQ32_01075).
  D-Ribulose 5-phosphate <=> D-Xylulose 5-phosphate (R01529, EC 5.1.3.1). Catalysed by ribulose-phosphate 3-epimerase: KHQ32_01855.
  D-Ribitol 5-phosphate <=> D-Ribulose 5-phosphate. D-Ribitol 5-phosphate + NADP+ <=> D-Ribulose 5-phosphate + NADPH + H+ (R01525, EC 1.1.1.405). Catalysed by ribitol-5-phosphate 2-dehydrogenase (NADP+): KHQ32_03740.
  D-Ribitol 5-phosphate <=> CDP-ribitol. CTP + D-Ribitol 5-phosphate <=> Diphosphate + CDP-ribitol (R02921, EC 2.7.7.40). Catalysed by D-ribitol-5-phosphate cytidylyltransferase: KHQ32_03745.

This pathway is Pentose and glucuronate interconversions - Weissella tructae W-1.
KEGG pathway wtr00040
Class: Metabolism > Carbohydrate metabolism
